One subsystem of The Consensus Genome-Scale Metabolic Model of Yeast (hongzhonglu/digital_cell_course), a genome-scale metabolic model of Saccharomyces cerevisiae S288C: 63 reactions and 40 genes.

reaction | equation | compartment | EC | gene rule | PMID
adenylate cyclase | ATP -> 3',5'-cyclic AMP + diphosphate | cytoplasm | 4.6.1.1 | CYR1 | -
3',5'-cyclic-nucleotide phosphodiesterase | 3',5'-cyclic AMP + H2O -> AMP + H+ | cytoplasm | 3.1.4.17, 3.1.4.53 | PDE1 or PDE2 | -
adenylate kinase | AMP + ATP -> 2 ADP | cytoplasm | 2.7.4.3 | FAP7 or ADK1 | -
ATP adenylyltransferase | ADP + ATP + H+ -> P(1),P(4)-bis(5'-adenosyl) tetraphosphate + phosphate | cytoplasm | 2.7.7.5, 2.7.7.53 | APA2 | -
ATP adenylyltransferase | ADP + GTP + H+ -> P1-(5'-adenosyl),P4-(5'-guanosyl) tetraphosphate + phosphate | cytoplasm | 2.7.7.5, 2.7.7.53 | APA1 | -
ATP adenylyltransferase | GDP + GTP + H+ -> P(1),P(4)-bis(5'-guanosyl) tetraphosphate + phosphate | cytoplasm | 2.7.7.5, 2.7.7.53 | APA1 | -
nucleoside diphosphate kinase | ATP + GDP -> ADP + GTP | cytoplasm | 2.7.4.6 | YNK1 | -
nucleoside triphosphatase | GTP + H2O -> GDP + H+ + phosphate | cytoplasm | 3.6.1.5 | FUN12 or DNM1 or YND1 | 10409709
phosphoribosylpyrophosphate amidotransferase | H2O + L-glutamine + PRPP -> 5-phosphoribosylamine + diphosphate + L-glutamate | cytoplasm | 2.4.2.14 | ADE4 | -
phosphoribosylglycinamidine synthetase | 5-phosphoribosylamine + ATP + L-glycine -> 5-phospho-ribosyl-glycineamide + ADP + H+ + phosphate | cytoplasm | 6.3.3.1, 6.3.4.13 | ADE57 | -
glycinamide ribotide transformylase | 10-formyl-THF + 5-phospho-ribosyl-glycineamide -> 5'-phosphoribosyl-N-formylglycineamide + H+ + THF | cytoplasm | 2.1.2.2 | ADE8 | -
5'-phosphoribosylformyl glycinamidine synthetase | 5'-phosphoribosyl-N-formylglycineamide + ATP + H2O + L-glutamine -> 5'-phosphoribosyl-N-formylglycineamidine + ADP + H+ + L-glutamate + phosphate | cytoplasm | 6.3.5.3 | ADE6 | -
phopshoribosylaminoimidazole synthetase | 5'-phosphoribosyl-N-formylglycineamidine + ATP -> 5'-phosphoribosyl-5-aminoimidazole + ADP + H+ + phosphate | cytoplasm | 6.3.3.1, 6.3.4.13 | ADE57 | -
phosphoribosylaminoimidazole-carboxylase | 5'-phosphoribosyl-5-aminoimidazole + CO2 -> H+ + phosphoribosyl-carboxy-aminoimidazole | cytoplasm | 4.1.1.21 | ADE2 | -
phosphoribosyl amino imidazolesuccinocarbozamide synthetase | ATP + L-aspartate + phosphoribosyl-carboxy-aminoimidazole -> 5'-phosphoribosyl-4-(N-succinocarboxamide)-5-aminoimidazole + ADP + 2 H+ + phosphate | cytoplasm | 6.3.2.6 | ADE1 | -
adenylosuccinate lyase (AICAR) | 5'-phosphoribosyl-4-(N-succinocarboxamide)-5-aminoimidazole -> AICAR + fumarate | cytoplasm | 4.3.2.2 | ADE13 | -
phosphoribosylaminoimidazolecarboxamide formyltransferase | 10-formyl-THF + AICAR <-> phosphoribosyl-formamido-carboxamide + THF | cytoplasm | 2.1.2.3, 3.5.4.10 | ADE16 or ADE17 | -
inosine monophosphate cyclohydrolase | phosphoribosyl-formamido-carboxamide <-> H2O + IMP | cytoplasm | 2.1.2.3, 3.5.4.10 | ADE16 or ADE17 | -
adenylosuccinate synthase | GTP + IMP + L-aspartate -> adenylo-succinate + GDP + 2 H+ + phosphate | cytoplasm | 6.3.4.4 | ADE12 | -
adenylosuccinate lyase | adenylo-succinate <-> AMP + fumarate | cytoplasm | 4.3.2.2 | ADE13 | -
IMP dehydrogenase | H2O + IMP + NAD -> H+ + NADH + xanthosine-5-phosphate | cytoplasm | 1.1.1.205 | IMD2 or IMD3 or IMD4 | 11003640
GMP synthase | ATP + H2O + L-glutamine + xanthosine-5-phosphate -> AMP + diphosphate + GMP + 2 H+ + L-glutamate | cytoplasm | 6.3.5.2 | GUA1 | -
guanylate kinase | ATP + GMP -> ADP + GDP | cytoplasm | 2.7.4.8 | GUK1 | -
guanylate kinase (GMP:dATP) | dATP + GMP <-> dADP + GDP | cytoplasm | 2.7.4.8 | GUK1 | -
nucleoside diphosphate kinase | ATP + dADP -> ADP + dATP | cytoplasm | 2.7.4.6 | YNK1 | -
dATP deamination | dATP + H+ + H2O -> ammonium + dITP | cytoplasm | - | - | -
nucleoside diphosphate kinase | ATP + dIDP <-> ADP + dITP | cytoplasm | 2.7.4.6 | YNK1 | -
Inosine triphosphate pyrophosphatase (ITPase) (Inosine triphosphatase) (EC 3.6.1.9) (Hydroxylaminopurine sensitivity protein 1) (Non-canonical purine NTP pyrophosphatase) (Non-standard purine NTP pyrophosphatase) (Nucleoside-triphosphate diphosphatase) (Nucleoside-triphosphate pyrophosphatase) (NTPase) | dATP + H2O -> dAMP + diphosphate + H+ | cytoplasm | 3.6.1.9 | HAM1 | -
deoxyadenylate kinase | ATP + dAMP <-> ADP + dADP | cytoplasm | - | FAP7 | -
dADP deamination | dADP + H+ + H2O -> ammonium + dIDP | cytoplasm | - | - | -
5'-nucleotidase (GMP) | GMP + H2O -> guanosine + phosphate | cytoplasm | - | PHM8 | 23670538
guanosine kinase | ATP + guanosine -> ADP + GMP + H+ | cytoplasm | - | - | -
5'-nucleotidase (XMP) | H2O + xanthosine-5-phosphate -> phosphate + xanthosine | cytoplasm | - | - | -
ribonucleoside-triphosphate reductase (ATP) | ATP + H+ + TRX1 -> dATP + H2O + TRX1 disulphide | cytoplasm | - | TRX2 | -
ribonucleoside-triphosphate reductase (GTP) | GTP + H+ + TRX1 -> dGTP + H2O + TRX1 disulphide | cytoplasm | - | TRX2 | -
nucleoside-triphosphatase (dGTP) | dGTP + H2O -> dGDP + H+ + phosphate | cytoplasm | - | - | -
deoxyguanylate kinase (dGMP:ATP) | ATP + dGMP <-> ADP + dGDP | cytoplasm | 2.7.4.8 | GUK1 | -
nucleoside diphosphate kinase | ATP + dGDP -> ADP + dGTP | cytoplasm | 2.7.4.6 | YNK1 | -
2'-Deoxyguanosine 5'-triphosphate diphosphohydrolase | dGTP + H2O -> dGMP + diphosphate + H+ | cytoplasm | 3.6.1.9 | HAM1 | -
nucleoside-diphosphatase (dGDP) | dGDP + H2O -> dGMP + H+ + phosphate | cytoplasm | - | - | -
ribonucleotide reductase | ADP + H+ + TRX1 -> dADP + H2O + TRX1 disulphide | cytoplasm | 1.17.4.1 | RNR1 or RNR4 or RNR3 or RNR2 | -
ribonucleotide reductase | ADP + H+ + TRX1 -> dADP + H2O + TRX1 disulphide | nucleus | 1.17.4.1 | RNR1 or RNR4 or RNR3 or RNR2 | -
ribonucleotide reductase | GDP + H+ + TRX1 -> dGDP + H2O + TRX1 disulphide | cytoplasm | 1.17.4.1 | RNR1 or RNR4 or RNR3 or RNR2 | -
ribonucleotide reductase | GDP + H+ + TRX1 -> dGDP + H2O + TRX1 disulphide | nucleus | 1.17.4.1 | RNR1 or RNR4 or RNR3 or RNR2 | -
5'-nucleotidase (AMP) | AMP + H2O -> adenosine + phosphate | cytoplasm | - | - | -
adenosine kinase | adenosine + ATP -> ADP + AMP + H+ | cytoplasm | 2.7.1.20 | ADO1 | -
adenosine phosphorylase | adenosine + phosphate <-> adenine + alpha-D-ribose 1-phosphate(2-) | cytoplasm | 2.4.2.1 | PNP1 | -
adenine phosphoribosyltransferase | adenine + PRPP -> AMP + diphosphate | cytoplasm | 2.4.2.7 | APT2 or APT1 | 9864350
ATP deamination | ATP + H+ + H2O -> ammonium + ITP | cytoplasm | - | - | -
ADP deamination | ADP + H+ + H2O -> ammonium + IDP | cytoplasm | - | - | -
nucleoside diphosphate kinase | ATP + IDP -> ADP + ITP | cytoplasm | 2.7.4.6 | YNK1 | -
insosine kinase | ATP + inosine -> ADP + H+ + IMP | cytoplasm | - | - | -
ADP-ribose pyrophosphatase (EC 3.6.1.13) (ADP-ribose diphosphatase) (ADP-ribose phosphohydrolase) (Adenosine diphosphoribose pyrophosphatase) (ADPR-PPase) | H2O + ADP-ribose <-> AMP + 2 H+ + D-ribofuranose 5-phosphate | cytoplasm | 3.6.1.13 | YSA1 | -
nucleoside-triphosphate diphosphohydrolase | H2O + ribonucleoside 5'-triphosphate -> diphosphate + H+ + ribonucleoside 5'-phosphate | cytoplasm | 3.6.1.9 | HAM1 | -
dTTP diphosphohydrolase | dTTP + H2O -> diphosphate + dTMP + H+ | cytoplasm | 3.6.1.9 | HAM1 | -
Inosine triphosphate pyrophosphatase (ITPase) (Inosine triphosphatase) (EC 3.6.1.9) (Hydroxylaminopurine sensitivity protein 1) (Non-canonical purine NTP pyrophosphatase) (Non-standard purine NTP pyrophosphatase) (Nucleoside-triphosphate diphosphatase) (Nucleoside-triphosphate pyrophosphatase) (NTPase) | H2O + 2'-deoxyribonucleoside 5'-triphosphate <-> diphosphate + H+ + 2'-deoxyribonucleoside 5'-phosphate | cytoplasm | 3.6.1.9 | HAM1 | -
Polyphosphate phosphohydrolase | H2O + polyphosphate <-> H+ + 2 phosphate | cytoplasm | 3.6.1.10, 3.6.1.-, 3.6.1.11 | PPX1 or PPN1 | -
alkaline phosphatase | H2O + guanosine 2'-monophosphate -> guanosine + phosphate | cytoplasm | 3.1.3.- | - | -
Guanosine 3'-phosphate phosphohydrolase | H2O + 3'-GMP -> guanosine + phosphate | cytoplasm | 3.1.3.6 | - | -
adenosine 3'-phosphate phosphohydrolase | H2O + 3'-AMP -> adenosine + phosphate | cytoplasm | 3.1.3.6 | - | -
Triphosphate phosphohydrolase | H2O + triphosphate -> diphosphate + phosphate | cytoplasm | 3.6.1.25 | PPX1 or PPN1 | -
alkaline phosphatase | adenosine 2'-phosphate + H2O -> adenosine + phosphate | cytoplasm | 3.1.3.- | - | -
guanylate cyclase | GTP -> 3',5'-cyclic GMP + diphosphate | cytoplasm | 4.6.1.2 | CYR1 | -

Genes: PDE1, PDE2, ADE6, APT2, APT1, ADO1, CYR1, FAP7, ADK1, ADE13, ADE12, APA2, APA1, GUK1, ADE8, GUA1, IMD2, IMD3, IMD4, ADE16, ADE17, YNK1, FUN12, DNM1, YND1, ADE57, ADE1, ADE2, ADE4, TRX2, RNR1, RNR4, RNR3, RNR2, PHM8, YSA1, HAM1, PPX1, PPN1, PNP1

Subsystem: Purine metabolism